Lipids in Anaerococcus prevotii ACS 065 V Col13
Subsystem of EMBL GEMs Anaerococcus prevotii ACS 065 V Col13, a genome-scale metabolic model of Anaerococcus prevotii ACS 065 V Col13. It holds 4 reactions and 2 genes.
The model file names no subsystems; reactions are grouped by the subsystem or pathway that their identifiers have in BiGG, VMH, KEGG or MetaCyc, so a group may be only a fragment of its pathway.

1. Acetyl CoA C acyltransferase  decanoyl CoA (ACACT5r_1), EC 2.3.1.16
   Acetyl-CoA + Decanoyl CoA <=> 3-Oxododecanoyl-CoA + CoA  (cytosol)

2. Acetyl CoA C acyltransferase  dodecanoyl CoA (ACACT6r_1)
   Acetyl-CoA + Dodecanoyl CoA n C120CoA <=> 3-Oxotetradecanoyl-CoA + CoA  (cytosol)

3. Acyl CoA dehydrogenase  decanoyl CoA (ACOAD4_1), EC 1.1.1, 1.3.99.3
   NAD+ + Decanoyl CoA <=> Trans-Dec-2-enoyl-CoA + H+ + NADH  (cytosol)
   Genes: WP_004834044.1 or WP_004835481.1

4. Acyl CoA dehydrogenase  dodecanoyl CoA (ACOAD5_1)
   NAD+ + Dodecanoyl CoA n C120CoA <=> H+ + NADH + Trans Dodec 2 enoyl CoA  (cytosol)
   Genes: WP_004834044.1 or WP_004835481.1

Genes: WP_004834044.1, WP_004835481.1